Glycine and Serine Metabolism in an organism or community that the file does not name
Subsystem of GCF_016697325.1 (pascalaldo/bigg_models_data), a genome-scale metabolic model of an organism or community that the file does not name. It holds 11 reactions and 19 genes.
The model file names no subsystems; reactions are grouped by the subsystem or pathway that their identifiers have in BiGG, VMH, KEGG or MetaCyc, so a group may be only a fragment of its pathway.

reaction | equation | compartment | EC | gene rule | PMID
4HTHRA: 4-hydroxy-L-threonine aldolase | 4-Hydroxy-L-threonine <=> Glycolaldehyde + Glycine | cytosol | - | - | -
GHMT2r: Glycine hydroxymethyltransferase, reversible | L-Serine + 5,6,7,8-Tetrahydrofolate <=> Glycine + H2O + 5,10-Methylenetetrahydrofolate | cytosol | 2.1.2.1 | CLOINNGCF_016697325_09925 | -
DSERDHr: D-serine dehydrogenase | NADP+ + D-Serine <=> 2-Aminomalonate semialdehyde + H+ + NADPH | cytosol | - | CLOINNGCF_016697325_08495 | -
LSERDHr: L-serine dehydrogenase | NADP+ + L-Serine <=> 2-Aminomalonate semialdehyde + H+ + NADPH | cytosol | 1.1.1.276 | CLOINNGCF_016697325_08495 or CLOINNGCF_016697325_17950 | -
GLYCK2: Glycerate kinase | ATP + (R)-Glycerate => D-Glycerate 2-phosphate + ADP + H+ | cytosol | 2.7.1.165, 2.7.1.31 | CLOINNGCF_016697325_05425 | -
HSDxi: Homoserine dehydrogenase  NADH   irreversible | L-Aspartate 4-semialdehyde + H+ + NADH => L-Homoserine + NAD+ | cytosol | 1.1.1.3 | CLOINNGCF_016697325_15710 | -
PGCD: Phosphoglycerate dehydrogenase | 3-Phospho-D-glycerate + NAD+ => 3-Phosphohydroxypyruvate + H+ + NADH | cytosol | 1.1.1.95 | CLOINNGCF_016697325_06465 or CLOINNGCF_016697325_08025 or CLOINNGCF_016697325_10140 or CLOINNGCF_016697325_10190 or CLOINNGCF_016697325_13100 or CLOINNGCF_016697325_16720 or (CLOINNGCF_016697325_08025 and CLOINNGCF_016697325_13700) | -
PSERT: Phosphoserine transaminase | 3-Phosphohydroxypyruvate + L-Glutamate => 2-Oxoglutarate + O-Phospho-L-serine | cytosol | 2.6.1.52 | CLOINNGCF_016697325_16715 | -
PSP_L: Phosphoserine phosphatase (L-serine) | H2O + O-Phospho-L-serine => Phosphate + L-Serine | cytosol | 3.1.3.3 | CLOINNGCF_016697325_05010 | -
SERD_L: L-serine deaminase | L-Serine => Ammonium + Pyruvate | cytosol | 4.3.1.15, 4.3.1.17, 4.3.1.19 | CLOINNGCF_016697325_02060 or CLOINNGCF_016697325_04380 or CLOINNGCF_016697325_20480 | -
THRD: L-threonine dehydrogenase | NAD+ + L-Threonine => L-2-Amino-3-oxobutanoate + H+ + NADH | cytosol | 1.1.1.103 | CLOINNGCF_016697325_10905 or CLOINNGCF_016697325_11370 | -

Genes: CLOINNGCF_016697325_08495, CLOINNGCF_016697325_09925, CLOINNGCF_016697325_05425, CLOINNGCF_016697325_15710, CLOINNGCF_016697325_17950, CLOINNGCF_016697325_06465, CLOINNGCF_016697325_08025, CLOINNGCF_016697325_10140, CLOINNGCF_016697325_10190, CLOINNGCF_016697325_13100, CLOINNGCF_016697325_16720, CLOINNGCF_016697325_13700, CLOINNGCF_016697325_16715, CLOINNGCF_016697325_05010, CLOINNGCF_016697325_02060, CLOINNGCF_016697325_04380, CLOINNGCF_016697325_20480, CLOINNGCF_016697325_10905, CLOINNGCF_016697325_11370